# Cardiolipin Biosynthesis CL(i-13:0/14:0/a-15:0/i-20:0) (PW316259)

Organism: Mus musculus
Category: Metabolic
Propagated by homology from PW233207

## Summary
Cardiolipin (CL) is an important component of the inner mitochondrial membrane where it constitutes about 20% of the total lipid composition. It is essential for the optimal function of numerous enzymes that are involved in mitochondrial energy metabolism (Wikipedia). Cardiolipin biosynthesis occurs mainly in the mitochondria, but there also exists an alternative synthesis route for CDP-diacylglycerol that takes place in the endoplasmic reticulum. This second route may supplement this pathway. All membrane-localized enzymes are coloured dark green in the image. First, dihydroxyacetone phosphate (or glycerone phosphate) from glycolysis is used by the cytosolic enzyme glycerol-3-phosphate dehydrogenase [NAD(+)] to synthesize sn-glycerol 3-phosphate. Second, the mitochondrial outer membrane enzyme glycerol-3-phosphate acyltransferase esterifies an acyl-group to the sn-1 position of sn-glycerol 3-phosphate to form 1-acyl-sn-glycerol 3-phosphate (lysophosphatidic acid or LPA). Third, the enzyme 1-acyl-sn-glycerol-3-phosphate acyltransferase converts LPA into phosphatidic acid (PA or 1,2-diacyl-sn-glycerol 3-phosphate) by esterifying an acyl-group to the sn-2 position of the glycerol backbone. PA is then transferred to the inner mitochondrial membrane to continue cardiolipin synthesis. Fourth, magnesium-dependent phosphatidate cytidylyltransferase catalyzes the conversion of PA into CDP-diacylglycerol. Fifth, CDP-diacylglycerol--glycerol-3-phosphate 3-phosphatidyltransferase synthesizes phosphatidylglycerophosphate (PGP). Sixth, phosphatidylglycerophosphatase and protein-tyrosine phosphatase dephosphorylates PGP to form phosphatidylglycerol (PG). Last, cardiolipin synthase catalyzes the synthesis of cardiolipin by transferring a phosphatidyl group from a second CDP-diacylglycerol to PG. It requires a divalent metal cation cofactor.

## Reactions among these elements
1. Dihydroxyacetone phosphate + NADH => Glycerol 3-phosphate + NAD; enzyme: Glycerol-3-phosphate dehydrogenase [NAD(+)], cytoplasmic (Gpd1)
2. Isotridecanoyl-CoA + Glycerol 3-phosphate => Coenzyme A + LysoPA(i-13:0/0:0); enzyme: Glycerol-3-phosphate acyltransferase

## Proteins
Glycerol-3-phosphate dehydrogenase [NAD(+)], cytoplasmic (Gpd1, P13707); Glycerol-3-phosphate dehydrogenase [NAD(+)], cytoplasmic (Gpd1, Q5DTS5); 1-Acyl-sn-glycerol-3-phosphate acyltransferase epsilon (Agpat5, Q9D1E8); 1-acyl-sn-glycerol-3-phosphate acyltransferase epsilon (Agpat5, Q8CGN6); Phosphatidate cytidylyltransferase 2 (Cds2, Q99L43); Phosphatidate cytidylyltransferase 2 (Cds2, Q6NSU1); CDP-diacylglycerol--glycerol-3-phosphate 3-phosphatidyltransferase, mitochondrial (Pgs1, Q8BHF7); CDP-diacylglycerol--glycerol-3-phosphate 3-phosphatidyltransferase, mitochondrial (Pgs1, Q8R4R7); Phosphatidylglycerophosphatase and protein-tyrosine phosphatase 1 (Ptpmt1, Q66GT5); Phosphatidylglycerophosphatase and protein-tyrosine phosphatase 1 (Ptpmt1, Q9D622); Glycerol-3-phosphate acyltransferase; Cardiolipin synthase

## Genes in the diagram
Gpam, Crls1

## Metabolites
CDP-DG(a-15:0/i-20:0); Coenzyme A; Cytidine monophosphate; Cytidine triphosphate; Dihydroxyacetone phosphate; Glycerol 3-phosphate; Hydrogen Ion; Isotridecanoyl-CoA; LysoPA(i-13:0/0:0); NAD; NADH; PG(16:0/16:0); Phosphate; Pyrophosphate; Tetradecanoyl-CoA ; Water